One subsystem of FNEF8-bin_29_2 (celawson87/reverseEcology), a genome-scale metabolic model of an organism or community that the file does not name: 18 reactions and 10 genes.
The model file names no subsystems; reactions are grouped by the subsystem or pathway that their identifiers have in BiGG, VMH, KEGG or MetaCyc, so a group may be only a fragment of its pathway.

reaction | equation | compartment | EC | gene rule | PMID
(2S,3S)-3-hydroxy-2-methylbutanoyl-CoA:NAD+ oxidoreductase | NAD + 2-methyl-3-hydroxy-butyryl-CoA ⇌ NADH + H+ + 2-Methylacetoacetyl-CoA | cytosol | 1.1.1.178, 1.1.1.35 | FNEF8-bin_29_2_CDS_4257 or FNEF8-bin_29_2_CDS_4257 | -
acetyl CoA propanoyl CoA 2 C acetyltransferase | Acetyl-CoA + Propionyl-CoA ⇌ CoA + 2-Methylacetoacetyl-CoA | cytosol | 2.3.1.16, 2.3.1.9 | FNEF8-bin_29_2_CDS_4256 or FNEF8-bin_29_2_CDS_3167 | -
2 methylpropanoyl CoA enzyme N6 dihydrolipoyllysine S 2 methylpropanoyltransferase | Dihydrolipoamide + Isobutyryl-CoA ⇌ CoA + S-(2-Methylpropionyl)-dihydrolipoamide | cytosol | 2.3.1.168 | FNEF8-bin_29_2_CDS_4281 | -
rxn07431 | Lipoamide + 2-Methyl-1-hydroxypropyl-TPP ⇌ TPP + S-(2-Methylpropionyl)-dihydrolipoamide | cytosol | 1.2.4.4 | FNEF8-bin_29_2_CDS_2607 and FNEF8-bin_29_2_CDS_2607 | -
rxn07434 | TPP + H+ + 3MOP → CO2 + 2-Methyl-1-hydroxybutyl-TPP | cytosol | 1.2.4.4 | FNEF8-bin_29_2_CDS_2607 and FNEF8-bin_29_2_CDS_2607 | -
rxn07435 | Lipoamide + 2-Methyl-1-hydroxybutyl-TPP ⇌ TPP + S-(2-Methylbutanoyl)-dihydrolipoamide-E | cytosol | 1.2.4.4 | FNEF8-bin_29_2_CDS_2607 and FNEF8-bin_29_2_CDS_2607 | -
rxn07433 | Lipoamide + 3-Methyl-1-hydroxybutyl-TPP ⇌ TPP + S-(3-Methylbutanoyl)-dihydrolipoamide-E | cytosol | 1.2.4.4 | FNEF8-bin_29_2_CDS_2607 and FNEF8-bin_29_2_CDS_2607 | -
rxn07430 | TPP + H+ + 3-Methyl-2-oxobutanoate → CO2 + 2-Methyl-1-hydroxypropyl-TPP | cytosol | 1.2.4.4 | FNEF8-bin_29_2_CDS_2607 and FNEF8-bin_29_2_CDS_2607 | -
rxn07432 | TPP + H+ + 4MOP → CO2 + 3-Methyl-1-hydroxybutyl-TPP | cytosol | 1.2.4.4 | FNEF8-bin_29_2_CDS_2607 and FNEF8-bin_29_2_CDS_2607 | -
3 methylbutanoyl CoA enzyme N6 dihydrolipoyllysine S 3 methylbutanoyltransferase | Dihydrolipoamide + Isovaleryl-CoA ⇌ CoA + S-(3-Methylbutanoyl)-dihydrolipoamide-E | cytosol | 2.3.1.168 | FNEF8-bin_29_2_CDS_4281 | -
S 2 methylbutanoyl CoA enzyme N6 dihydrolipoyllysine S 2 methylbutanoyltransferase | Dihydrolipoamide + 2-Methylbutyryl-CoA ⇌ CoA + S-(2-Methylbutanoyl)-dihydrolipoamide-E | cytosol | 2.3.1.168 | FNEF8-bin_29_2_CDS_4281 | -
L-Isoleucine:2-oxoglutarate aminotransferase | 2-Oxoglutarate + L-Isoleucine ⇌ L-Glutamate + 3MOP | cytosol | 2.6.1.42 | FNEF8-bin_29_2_CDS_4063 | -
L-Valine:2-oxoglutarate aminotransferase | 2-Oxoglutarate + L-Valine ⇌ L-Glutamate + 3-Methyl-2-oxobutanoate | cytosol | 2.6.1.42, 2.6.1.6 | FNEF8-bin_29_2_CDS_4063 | -
L-Leucine:2-oxoglutarate aminotransferase | 2-Oxoglutarate + L-Leucine ⇌ L-Glutamate + 4MOP | cytosol | 2.6.1.42, 2.6.1.6, 2.6.1.67 | FNEF8-bin_29_2_CDS_4063 | -
(S)-3-Hydroxyisobutyryl-CoA hydro-lyase | H2O + Methacrylyl-CoA ⇌ (S)-3-Hydroxyisobutyryl-CoA | cytosol | 4.2.1.17 | FNEF8-bin_29_2_CDS_4507 or FNEF8-bin_29_2_CDS_4257 or FNEF8-bin_29_2_CDS_4080 | -
(2S,3S)-3-Hydroxy-2-methylbutanoyl-CoA hydro-liase | 2-methyl-3-hydroxy-butyryl-CoA ⇌ H2O + Tiglyl-CoA | cytosol | 4.2.1.17 | FNEF8-bin_29_2_CDS_4257 or FNEF8-bin_29_2_CDS_4507 or FNEF8-bin_29_2_CDS_4080 | -
L-Alanine:3-oxopropanoate aminotransferase | L-Alanine + 3-Oxo-2-methylpropanoate ⇌ Pyruvate + L-3-Amino-isobutyrate | cytosol | 2.6.1.18 | FNEF8-bin_29_2_CDS_4468 | -
(2S)-alpha-Leucine 2,3-aminomutase | L-Leucine ⇌ L-beta-Leucine | cytosol | 5.4.3.7 | FNEF8-bin_29_2_CDS_3307 | -

Genes: FNEF8-bin_29_2_CDS_2607, FNEF8-bin_29_2_CDS_4257, FNEF8-bin_29_2_CDS_4281, FNEF8-bin_29_2_CDS_4063, FNEF8-bin_29_2_CDS_4507, FNEF8-bin_29_2_CDS_4080, FNEF8-bin_29_2_CDS_4468, FNEF8-bin_29_2_CDS_3307, FNEF8-bin_29_2_CDS_4256, FNEF8-bin_29_2_CDS_3167

Subsystem: Valine, leucine and isoleucine degradation